One subsystem of Lactobacillus rhamnosus strain L156.4 (Tjmoutinho/Lactobacillus), a genome-scale metabolic model of Lacticaseibacillus rhamnosus: 23 reactions and 31 genes.
The model file names no subsystems; reactions are grouped by the subsystem or pathway that their identifiers have in BiGG, VMH, KEGG or MetaCyc, so a group may be only a fragment of its pathway.

1. ATP:oxaloacetate carboxy-lyase (transphosphorylating;phosphoenolpyruvate-forming), EC 4.1.1.49
   ATP + Oxaloacetate -> ADP + CO2 + Phosphoenolpyruvate  (cytosol)
   Genes: 47715_._248_._peg_._1623

2. ITP:oxaloacetate carboxy-lyase (adding ITP; phosphoenolpyruvate-forming), EC 4.1.1.32
   Oxaloacetate + ITP <-> CO2 + Phosphoenolpyruvate + IDP  (cytosol)
   Genes: 47715_._248_._peg_._1375

3. ATP:pyruvate 2-O-phosphotransferase, EC 2.7.1.40
   ATP + Pyruvate <-> ADP + Phosphoenolpyruvate + H+  (cytosol)
   Genes: 47715_._248_._peg_._1102

4. 2-phospho-D-glycerate hydro-lyase (phosphoenolpyruvate-forming), EC 4.2.1.11
   2-Phospho-D-glycerate <-> H2O + Phosphoenolpyruvate  (cytosol)
   Genes: 47715_._248_._peg_._639

5. Salicin 6-phosphate glucohydrolase, EC 3.2.1.86
   H2O + Salicin-6P -> beta-D-Glucose 6-phosphate + Saligenin  (cytosol)
   Genes: (47715_._248_._peg_._1996 or 47715_._248_._peg_._2346 or 47715_._248_._peg_._2690 or 47715_._248_._peg_._822) or (47715_._248_._peg_._1996 or 47715_._248_._peg_._2346 or 47715_._248_._peg_._2690 or 47715_._248_._peg_._822)

6. beta-D-Glucose 6-phosphate ketol-isomerase, EC 5.3.1.9
   beta-D-Glucose 6-phosphate <-> D-fructose-6-phosphate  (cytosol)
   Genes: 47715_._248_._peg_._846

7. ATP:beta-D-glucose 6-phosphotransferase, EC 2.7.1.1, 2.7.1.2
   ATP + beta-D-Glucose <-> ADP + H+ + beta-D-Glucose 6-phosphate  (cytosol)
   Genes: 47715_._248_._peg_._1406

8. alpha-D-Glucose 6-phosphate ketol-isomerase, EC 5.1.3.15, 5.3.1.9
   D-glucose-6-phosphate <-> beta-D-Glucose 6-phosphate  (cytosol)
   Genes: 47715_._248_._peg_._846

9. D-Glyceraldehyde-3-phosphate:NAD+ oxidoreductase(phosphorylating), EC 1.2.1.12, 1.2.1.59
   NAD + Phosphate + Glyceraldehyde3-phosphate <-> NADH + H+ + 1,3-Bisphospho-D-glycerate  (cytosol)
   Genes: 47715_._248_._peg_._636

10. ATP:3-phospho-D-glycerate 1-phosphotransferase, EC 2.7.2.3
   ATP + 3-Phosphoglycerate <-> ADP + 1,3-Bisphospho-D-glycerate  (cytosol)
   Genes: 47715_._248_._peg_._637

11. 3-phospho-D-glycerate 1,2-phosphomutase, EC 5.4.2.1, 5.4.2.4
   H+ + 1,3-Bisphospho-D-glycerate <-> DPG  (cytosol)
   Genes: 47715_._248_._peg_._618

12. GTP:oxaloacetate carboxy-lyase (adding GTP;phosphoenolpyruvate-forming), EC 4.1.1.32
   Oxaloacetate + GTP -> CO2 + GDP + Phosphoenolpyruvate  (cytosol)
   Genes: 47715_._248_._peg_._1375

13. (S)-Lactate:NAD+ oxidoreductase, EC 1.1.1.27
   NAD + L-Lactate <-> NADH + Pyruvate + H+  (cytosol)
   Genes: (47715_._248_._peg_._1047 or 47715_._248_._peg_._2486 or 47715_._248_._peg_._2600 or 47715_._248_._peg_._282) or (47715_._248_._peg_._1047 or 47715_._248_._peg_._2486 or 47715_._248_._peg_._2600 or 47715_._248_._peg_._282)

14. pyruvate:thiamin diphosphate acetaldehydetransferase (decarboxylating), EC 1.2.4.1, 2.2.1.6, 4.1.1.1
   Pyruvate + TPP + H+ -> CO2 + 2-Hydroxyethyl-ThPP  (cytosol)
   Genes: 47715_._248_._peg_._1643 or (47715_._248_._peg_._1043 and 47715_._248_._peg_._1044)

15. 2-(alpha-Hydroxyethyl)thiamine diphosphate:lipoamide, EC 1.2.4.1
   Lipoamide + 2-Hydroxyethyl-ThPP <-> TPP + S-Acetyldihydrolipoamide  (cytosol)
   Genes: 47715_._248_._peg_._1043 and 47715_._248_._peg_._1044

16. acetyl-CoA:enzyme N6-(dihydrolipoyl)lysine S-acetyltransferase, EC 2.3.1.12
   Acetyl-CoA + Dihydrolipoamide <-> CoA + S-Acetyldihydrolipoamide  (cytosol)
   Genes: 47715_._248_._peg_._1045

17. D-glyceraldehyde-3-phosphate aldose-ketose-isomerase, EC 5.3.1.1
   Glyceraldehyde3-phosphate <-> Glycerone-phosphate  (cytosol)
   Genes: 47715_._248_._peg_._2458 or 47715_._248_._peg_._638

18. D-Glucose-1-phosphate:D-glucose-1-phosphate 6-phosphotransferase, EC 2.7.1.41
   2 H+ + 2 Glucose-1-phosphate <-> D-Glucose + alpha-D-glucose-1,6-biphosphate  (cytosol)
   Genes: 47715_._248_._peg_._794

19. D-glucose 1-epimerase, EC 5.1.3.3
   D-Glucose <-> beta-D-Glucose  (cytosol)
   Genes: 47715_._248_._peg_._1590 or 47715_._248_._peg_._335

20. Arbutin 6-phosphate glucohydrolase, EC 3.2.1.86
   H2O + Arbutin-6P -> Quinol + beta-D-Glucose 6-phosphate  (cytosol)
   Genes: (47715_._248_._peg_._1996 or 47715_._248_._peg_._2346 or 47715_._248_._peg_._2690 or 47715_._248_._peg_._822) or (47715_._248_._peg_._1996 or 47715_._248_._peg_._2346 or 47715_._248_._peg_._2690 or 47715_._248_._peg_._822)

21. 2-Phospho-D-glycerate 2,3-phosphomutase, EC 5.4.2.1, 5.4.2.11, 5.4.2.12
   2-Phospho-D-glycerate <-> 3-Phosphoglycerate  (cytosol)
   Genes: 47715_._248_._peg_._1942 or 47715_._248_._peg_._2162

22. Ethanol:NAD+ oxidoreductase, EC 1.1.1.1, 1.1.1.71
   NAD + Ethanol <-> NADH + H+ + Acetaldehyde  (cytosol)
   Genes: (47715_._248_._peg_._2709 or 47715_._248_._peg_._447) or (47715_._248_._peg_._2709 or 47715_._248_._peg_._447)

23. alpha-D-Glucose 1-phosphate 1,6-phosphomutase, EC 5.4.2.2, 5.4.2.5
   Glucose-1-phosphate <-> D-glucose-6-phosphate  (cytosol)
   Genes: 47715_._248_._peg_._649

Genes: 47715_._248_._peg_._1623, 47715_._248_._peg_._1043, 47715_._248_._peg_._1044, 47715_._248_._peg_._1375, 47715_._248_._peg_._1102, 47715_._248_._peg_._1996, 47715_._248_._peg_._2346, 47715_._248_._peg_._2690, 47715_._248_._peg_._822, 47715_._248_._peg_._636, 47715_._248_._peg_._846, 47715_._248_._peg_._1047, 47715_._248_._peg_._2486, 47715_._248_._peg_._2600, 47715_._248_._peg_._282, 47715_._248_._peg_._2458, 47715_._248_._peg_._638, 47715_._248_._peg_._1045, 47715_._248_._peg_._1406, 47715_._248_._peg_._794, 47715_._248_._peg_._637, 47715_._248_._peg_._1942, 47715_._248_._peg_._2162, 47715_._248_._peg_._2709, 47715_._248_._peg_._447, 47715_._248_._peg_._1643, 47715_._248_._peg_._639, 47715_._248_._peg_._618, 47715_._248_._peg_._649, 47715_._248_._peg_._1590, 47715_._248_._peg_._335

Subsystem: Glycolysis / Gluconeogenesis